FNEB6-bin-10_model_KBase_model (celawson87/reverseEcology): Phenylalanine, tyrosine and tryptophan biosynthesis
Organism: an organism or community that the file does not name
19 reactions and 22 genes.
The model file names no subsystems; reactions are grouped by the subsystem or pathway that their identifiers have in BiGG, VMH, KEGG or MetaCyc, so a group may be only a fragment of its pathway.

1. ATP:shikimate 3-phosphotransferase, EC 2.7.1.71
   ATP + Shikimate <=> ADP + H+ + 3-phosphoshikimate  (cytosol_0)
   Genes: FNEB6-bin-10.genome.CDS.10885

2. Phosphoenolpyruvate 3 phosphoshikimate 5 O 1 carboxyvinyl transferase, EC 2.5.1.19
   Phosphoenolpyruvate + 3-phosphoshikimate <=> Phosphate + 5-O--1-Carboxyvinyl-3-phosphoshikimate  (cytosol_0)
   Genes: FNEB6-bin-10.genome.CDS.13773

3. 5 O 1 Carboxyvinyl 3 phosphoshikimate phosphate lyase chorismate forming, EC 4.2.3.5
   5-O--1-Carboxyvinyl-3-phosphoshikimate => Phosphate + Chorismate  (cytosol_0)
   Genes: FNEB6-bin-10.genome.CDS.10146

4. Chorismate pyruvate-lyase (amino-accepting), EC 4.1.3.27
   L-Glutamine + Chorismate => Pyruvate + L-Glutamate + H+ + Anthranilate  (cytosol_0)
   Genes: ((FNEB6-bin-10.genome.CDS.7749) and (FNEB6-bin-10.genome.CDS.7749)) or ((FNEB6-bin-10.genome.CDS.10828))

5. N 5 Phospho D ribosylanthranilate pyrophosphate phosphoribosyl transferase, EC 2.4.2.18
   Anthranilate + PRPP => PPi + H+ + N-5-phosphoribosyl-anthranilate  (cytosol_0)
   Genes: FNEB6-bin-10.genome.CDS.9284

6. N-(5-Phospho-beta-D-ribosyl)anthranilate ketol-isomerase, EC 5.3.1.24
   N-5-phosphoribosyl-anthranilate <=> 1-(2-carboxyphenylamino)-1-deoxyribulose 5-phosphate  (cytosol_0)
   Genes: FNEB6-bin-10.genome.CDS.13763

7. 1 2 Carboxyphenylamino 1 deoxy D ribulose 5 phosphate carboxy lyasecyclizing, EC 4.1.1.48
   H+ + 1-(2-carboxyphenylamino)-1-deoxyribulose 5-phosphate => H2O + CO2 + Indoleglycerol phosphate  (cytosol_0)
   Genes: FNEB6-bin-10.genome.CDS.9283

8. 1S 2R 1 C indol 3 ylglycerol 3 phosphate D glyceraldehyde 3 phosphate lyase, EC 4.1.2.8, 4.2.1.20
   Indoleglycerol phosphate <=> Glyceraldehyde3-phosphate + indol  (cytosol_0)
   Genes: ((FNEB6-bin-10.genome.CDS.13761) and (FNEB6-bin-10.genome.CDS.13762)) or ((FNEB6-bin-10.genome.CDS.8679))

9. L serine hydro lyase adding indole L tryptophan forming, EC 4.2.1.122, 4.2.1.20
   L-Serine + indol => H2O + L-Tryptophan  (cytosol_0)
   Genes: ((FNEB6-bin-10.genome.CDS.13762) and (FNEB6-bin-10.genome.CDS.13761)) or ((FNEB6-bin-10.genome.CDS.8679))

10. chorismate pyruvate lyase amino accepting anthranilate forming, EC 4.1.3.27
   NH3 + Chorismate => H2O + Pyruvate + H+ + Anthranilate  (cytosol_0)
   Genes: ((FNEB6-bin-10.genome.CDS.7749) and (FNEB6-bin-10.genome.CDS.7749)) or ((FNEB6-bin-10.genome.CDS.10828))

11. Shikimate NADP 3 oxidoreductase, EC 1.1.1.25, 1.1.1.282
   NADP + Shikimate <=> NADPH + H+ + 3-Dehydroshikimate  (cytosol_0)
   Genes: FNEB6-bin-10.genome.CDS.12410 or FNEB6-bin-10.genome.CDS.8184

12. L arogenate 2 oxoglutarate aminotransferase, EC 2.6.1.57, 2.6.1.78
   Oxaloacetate + Pretyrosine <=> L-Aspartate + Prephenate  (cytosol_0)
   Genes: FNEB6-bin-10.genome.CDS.12692

13. Prephenate:NAD+ oxidoreductase(decarboxylating), EC 1.3.1.12
   NAD + Prephenate => NADH + CO2 + p-hydroxyphenylpyruvate  (cytosol_0)
   Genes: FNEB6-bin-10.genome.CDS.12691

14. Prephenate:NADP+ oxidoreductase(decarboxylating), EC 1.3.1.13
   NADP + Prephenate => NADPH + CO2 + p-hydroxyphenylpyruvate  (cytosol_0)
   Genes: FNEB6-bin-10.genome.CDS.12691

15. prephenate hydro lyase decarboxylating phenylpyruvate forming, EC 4.2.1.51, 4.2.1.91
   H+ + Prephenate => H2O + CO2 + Phenylpyruvate  (cytosol_0)
   Genes: ((FNEB6-bin-10.genome.CDS.11283)) or ((FNEB6-bin-10.genome.CDS.10562))

16. L arogenate hydro lyase decarboxylating L phenylalanine forming, EC 4.2.1.51, 4.2.1.91
   H+ + Pretyrosine => H2O + CO2 + L-Phenylalanine  (cytosol_0)
   Genes: FNEB6-bin-10.genome.CDS.10562

17. Phosphoenolpyruvate D erythrose 4 phosphate C 1 carboxyvinyltransferase phosphate hydrolysing 2 carboxy 2 oxoethyl forming, EC 2.5.1.54, 4.1.2.15
   H2O + Phosphoenolpyruvate + D-Erythrose4-phosphate => Phosphate + DAHP  (cytosol_0)
   Genes: (FNEB6-bin-10.genome.CDS.10439) and (FNEB6-bin-10.genome.CDS.12350)

18. 2 Dehydro 3 deoxy D arabino heptonate 7 phosphate phosphate lyase cyclyzing, EC 4.2.3.4
   DAHP => Phosphate + 5-Dehydroquinate  (cytosol_0)
   Genes: FNEB6-bin-10.genome.CDS.10884

19. 3-Dehydroquinate hydro-lyase, EC 4.2.1.10
   5-Dehydroquinate => H2O + 3-Dehydroshikimate  (cytosol_0)
   Genes: FNEB6-bin-10.genome.CDS.13575 or FNEB6-bin-10.genome.CDS.10353